Shewanella_baltica_S30_bc25_testmultiplegenomes (TheMEMOLab/SalmonMicrobialGenomeAtlas_SMGA): NAD metabolism
Organism: Shewanella baltica
18 reactions and 15 genes.

1. L-aspartate oxidase (ASPO1), EC 1.4.3.16, 1.4.3.2
   L-aspartate + Water + O2 -> Hydrogen peroxide + Ammonium + Oxaloacetate  (cytosol)
   Genes: Shewanella_baltica_S30_bc25__testmultiplegenomes.RAST.CDS.3312

2. L-aspartate oxidase (ASPO5), EC 1.5.99
   L-aspartate + Fumarate -> proton + Iminoaspartate + Succinate  (cytosol)

3. quinolinate synthase (QULNS), EC 2.5.1.72
   Dihydroxyacetone phosphate + Iminoaspartate -> 2 Water + hydrogenphosphate + quinolinate(2-)  (cytosol)
   Genes: Shewanella_baltica_S30_bc25__testmultiplegenomes.RAST.CDS.2158

4. Nicotinate-Nucleotide Diphosphorylase (Carboxylating) (NNDPR), EC 2.4.2.19
   2 proton + 5-Phospho-alpha-D-ribose 1-diphosphate + quinolinate(2-) -> Carbon dioxide + Nicotinate D-ribonucleotide + Diphosphate  (cytosol)
   Genes: Shewanella_baltica_S30_bc25__testmultiplegenomes.RAST.CDS.425

5. Nicotinate-Nucleotide Adenylyltransferase (NNATr), EC 2.7.7.1, 2.7.7.18
   ATP + proton + Nicotinate D-ribonucleotide -> Deamino-NAD+ + Diphosphate  (cytosol)
   Genes: Shewanella_baltica_S30_bc25__testmultiplegenomes.RAST.CDS.1057

6. NAD synthase (nh3) (NADS1), EC 6.3.1.5, 6.3.5.1
   ATP + Deamino-NAD+ + Ammonium -> AMP + proton + Nicotinamide adenine dinucleotide + Diphosphate  (cytosol)
   Genes: Shewanella_baltica_S30_bc25__testmultiplegenomes.RAST.CDS.1828

7. Nicotinate-nucleotide dimethylbenzimidazole phosphoribosyltransferase (NNDMBRT), EC 2.4.2.21
   5,6-Dimethylbenzimidazole + Nicotinate D-ribonucleotide -> N1-(5-Phospho-alpha-D-ribosyl)-5,6-dimethylbenzimidazole + proton + Nicotinate  (cytosol)
   Genes: Shewanella_baltica_S30_bc25__testmultiplegenomes.RAST.CDS.3592

8. nucleotide phosphatase (NP1_r), EC 2.4.2.1
   proton + Nicotinate + alpha-D-Ribose 1-phosphate <-> Nicotinate D-ribonucleoside + hydrogenphosphate  (cytosol)
   Genes: Shewanella_baltica_S30_bc25__testmultiplegenomes.RAST.CDS.1106

9. Nicotinate D-Ribonucleoside Kinase (NICRNS), EC 2.7.1.173
   ATP + Nicotinate D-ribonucleoside -> ADP + proton + Nicotinate D-ribonucleotide  (cytosol)

10. Nicotinate D-Ribonucleotide Phosphohydrolase (NT5C), EC 3.1.3.-, 3.1.3.5
   Water + Nicotinate D-ribonucleotide -> Nicotinate D-ribonucleoside + hydrogenphosphate  (cytosol)
   Genes: Shewanella_baltica_S30_bc25__testmultiplegenomes.RAST.CDS.1193 or (Shewanella_baltica_S30_bc25__testmultiplegenomes.RAST.CDS.1778 or Shewanella_baltica_S30_bc25__testmultiplegenomes.RAST.CDS.3161) or (Shewanella_baltica_S30_bc25__testmultiplegenomes.RAST.CDS.1193 or Shewanella_baltica_S30_bc25__testmultiplegenomes.RAST.CDS.2668)

11. Nicotinamide-D-Ribonucleotide Amidohydrolase (r0527)
   Water + NMN <-> Ammonium + Nicotinate D-ribonucleotide  (cytosol)
   Genes: Shewanella_baltica_S30_bc25__testmultiplegenomes.RAST.CDS.248

12. L-aspartate oxidase (ASPO6), EC 1.4.3.16
   L-aspartate + O2 -> Hydrogen peroxide + proton + Iminoaspartate  (cytosol)
   Genes: Shewanella_baltica_S30_bc25__testmultiplegenomes.RAST.CDS.3312

13. NAD Kinase (NADK), EC 2.7.1.23
   ATP + Nicotinamide adenine dinucleotide -> ADP + proton + Nicotinamide adenine dinucleotide phosphate  (cytosol)
   Genes: Shewanella_baltica_S30_bc25__testmultiplegenomes.RAST.CDS.1317

14. NAD kinase (dTTP) (NADK2), EC 2.7.1.23
   dTTP + Nicotinamide adenine dinucleotide -> dTDP + proton + Nicotinamide adenine dinucleotide phosphate  (cytosol)
   Genes: Shewanella_baltica_S30_bc25__testmultiplegenomes.RAST.CDS.1317

15. nicotinamide-nucleotide adenylyltransferase (NMNAT), EC 2.7.7.1, 2.7.7.18
   ATP + proton + NMN -> Nicotinamide adenine dinucleotide + Diphosphate  (cytosol)
   Genes: Shewanella_baltica_S30_bc25__testmultiplegenomes.RAST.CDS.1057

16. Purine-Nucleoside Phosphorylase (PNP), EC 2.4.2, 2.4.2.1
   hydrogenphosphate + N-Ribosylnicotinamide <-> proton + Nicotinamide + alpha-D-Ribose 1-phosphate  (cytosol)
   Genes: Shewanella_baltica_S30_bc25__testmultiplegenomes.RAST.CDS.1106

17. NAD(P) transhydrogenase (B-specific) (THD1)
   Nicotinamide adenine dinucleotide + Nicotinamide adenine dinucleotide phosphate - reduced <-> Nicotinamide adenine dinucleotide - reduced + Nicotinamide adenine dinucleotide phosphate  (cytosol)
   Genes: Shewanella_baltica_S30_bc25__testmultiplegenomes.RAST.CDS.3665 or Shewanella_baltica_S30_bc25__testmultiplegenomes.RAST.CDS.3665 or Shewanella_baltica_S30_bc25__testmultiplegenomes.RAST.CDS.3666

18. NAD(P) transhydrogenase (THD2), EC 1.6.1.1
   2 proton [extracellular space] + Nicotinamide adenine dinucleotide - reduced [cytosol] + Nicotinamide adenine dinucleotide phosphate [cytosol] -> 2 proton [cytosol] + Nicotinamide adenine dinucleotide [cytosol] + Nicotinamide adenine dinucleotide phosphate - reduced [cytosol]
   Genes: Shewanella_baltica_S30_bc25__testmultiplegenomes.RAST.CDS.3665 or Shewanella_baltica_S30_bc25__testmultiplegenomes.RAST.CDS.3666 or Shewanella_baltica_S30_bc25__testmultiplegenomes.RAST.CDS.3665